A KEGG organism pathway
Organism: Pseudoalteromonas maricaloris SCSIO 43202 (Prokaryotes > Bacteria > other Gammaproteobacteria > Pseudoalteromonas)
Projected from a reference pathway through KEGG orthologs, so not all of it need apply to this organism.

Reaction sequence 1
1) Chorismate <=> 4-Hydroxybenzoate. 4-Hydroxybenzoate + Pyruvate <=> Chorismate (R01302, EC 4.1.3.40). Catalysed by chorismate lyase: CTT31_14705.
2) 4-Hydroxybenzoate + all-trans-Polyprenyl diphosphate => 4-Hydroxy-3-polyprenylbenzoate. all-trans-Polyprenyl diphosphate + 4-Hydroxybenzoate <=> 4-Hydroxy-3-polyprenylbenzoate + Diphosphate (R05000, EC 2.5.1.39). Catalysed by 4-hydroxybenzoate polyprenyltransferase: ubiA (CTT31_14700).
3) 4-Hydroxy-3-polyprenylbenzoate => 2-Polyprenylphenol. 2-Polyprenylphenol + CO2 <=> 4-Hydroxy-3-polyprenylbenzoate (R04985, EC 4.1.1.98). Catalysed by 4-hydroxy-3-polyprenylbenzoate decarboxylase: CTT31_00455; flavin prenyltransferase: CTT31_02910.
4) 2-Polyprenylphenol => 2-Polyprenyl-6-hydroxyphenol. 2-Polyprenylphenol + NADPH + H+ + Oxygen <=> 2-Polyprenyl-6-hydroxyphenol + NADP+ + H2O (R08768, EC 1.14.13.240). Catalysed by 2-polyprenylphenol 6-hydroxylase: CTT31_04050.
5) 2-Polyprenyl-6-hydroxyphenol => 2-Polyprenyl-6-methoxyphenol. 2-Polyprenyl-6-hydroxyphenol + S-Adenosyl-L-methionine <=> 2-Polyprenyl-6-methoxyphenol + S-Adenosyl-L-homocysteine (R08769, EC 2.1.1.222). Catalysed by 2-polyprenyl-6-hydroxyphenyl methylase / 3-demethylubiquinone-9 3-methyltransferase: CTT31_08560.
6) 2-Polyprenyl-6-methoxyphenol => 2-Methoxy-6-all-trans-polyprenyl-1,4-benzoquinol. 2-Polyprenyl-6-methoxyphenol + Oxygen <=> 2-Methoxy-6-all-trans-polyprenyl-1,4-benzoquinol + H2O (R12658, EC 1.14.13.-). Catalysed by 2-octaprenyl-6-methoxyphenol hydroxylase: CTT31_04045.
7) 2-Methoxy-6-all-trans-polyprenyl-1,4-benzoquinol => 5-Methoxy-2-methyl-3-(all-trans-polyprenyl)benzene-1,4-diol. S-Adenosyl-L-methionine + 2-Methoxy-6-all-trans-polyprenyl-1,4-benzoquinol <=> S-Adenosyl-L-homocysteine + 5-Methoxy-2-methyl-3-(all-trans-polyprenyl)benzene-1,4-diol (R09737, EC 2.1.1.201). Catalysed by demethylmenaquinone methyltransferase / 2-methoxy-6-polyprenyl-1,4-benzoquinol methylase: CTT31_17310.
8) 5-Methoxy-2-methyl-3-(all-trans-polyprenyl)benzene-1,4-diol => 3-Demethylubiquinol. 5-Methoxy-2-methyl-3-(all-trans-polyprenyl)benzene-1,4-diol + Reduced acceptor + Oxygen <=> 3-Demethylubiquinol + Acceptor + H2O (R12067, EC 1.14.99.60). Catalysed by 3-demethoxyubiquinol 3-hydroxylase: CTT31_03820.
9) 3-Demethylubiquinol => Ubiquinol. S-Adenosyl-L-methionine + 3-Demethylubiquinol <=> S-Adenosyl-L-homocysteine + Ubiquinol (R12657, EC 2.1.1.64). Catalysed by 2-polyprenyl-6-hydroxyphenyl methylase / 3-demethylubiquinone-9 3-methyltransferase: CTT31_08560.

Further reactions
- Chorismate <=> Isochorismate (R01717, EC 5.4.4.2). Catalysed by isochorismate synthase: CTT31_00795.
- 1,4-Dihydroxy-2-naphthoyl-CoA => 1,4-Dihydroxy-2-naphthoate. 1,4-Dihydroxy-2-naphthoyl-CoA + H2O <=> 1,4-Dihydroxy-2-naphthoate + CoA (R07262, EC 3.1.2.28). Catalysed by 1,4-dihydroxy-2-naphthoyl-CoA hydrolase: CTT31_01510.
- Demethylmenaquinol => Menaquinol. Demethylmenaquinol + S-Adenosyl-L-methionine <=> Menaquinol + S-Adenosyl-L-homocysteine (R09736, EC 2.1.1.163). Catalysed by demethylmenaquinone methyltransferase / 2-methoxy-6-polyprenyl-1,4-benzoquinol methylase: CTT31_17310.
- Phylloquinone => Phylloquinol. Phylloquinone + NADH + H+ <=> Phylloquinol + NAD+ (R03816, EC 1.6.5.2). Catalysed by NAD(P)H dehydrogenase (quinone): CTT31_21620; NAD(P)H dehydrogenase (quinone): CTT31_06735; NAD(P)H dehydrogenase (quinone): CTT31_21830.
- Links 2-Polyprenyl-3-methyl-6-methoxy-1,4-benzoquinone and 2-Polyprenyl-3-methyl-5-hydroxy-6-methoxy-1,4-benzoquinone. 2-Polyprenyl-3-methyl-6-methoxy-1,4-benzoquinone + Reduced acceptor + Oxygen <=> 2-Polyprenyl-3-methyl-5-hydroxy-6-methoxy-1,4-benzoquinone + Acceptor + H2O (R08775, EC 1.14.13.-). Catalysed by 3-demethoxyubiquinol 3-hydroxylase: CTT31_03820.
- Menaquinone => Menaquinol. Menaquinone + H+ + NADH <=> Menaquinol + NAD+ (R02964, EC 1.6.5.2). Catalysed by NAD(P)H dehydrogenase (quinone): CTT31_21620; NAD(P)H dehydrogenase (quinone): CTT31_06735; NAD(P)H dehydrogenase (quinone): CTT31_21830.
- 3-(4-Hydroxyphenyl)pyruvate => Homogentisate. 3-(4-Hydroxyphenyl)pyruvate + Oxygen <=> Homogentisate + CO2 (R02521, EC 1.13.11.27). Catalysed by 4-hydroxyphenylpyruvate dioxygenase: hppD (CTT31_14230).
- 2-Polyprenyl-6-methoxyphenol + Oxygen <=> 2-Polyprenyl-6-methoxy-1,4-benzoquinone + H2O (R08773, EC 1.14.13.-). Catalysed by 2-octaprenyl-6-methoxyphenol hydroxylase: CTT31_04045.
- 2-Polyprenyl-6-methoxy-1,4-benzoquinone + S-Adenosyl-L-methionine <=> 2-Polyprenyl-3-methyl-6-methoxy-1,4-benzoquinone + S-Adenosyl-L-homocysteine (R08774). Catalysed by demethylmenaquinone methyltransferase / 2-methoxy-6-polyprenyl-1,4-benzoquinol methylase: CTT31_17310.

The pathway described above: Ubiquinone and other terpenoid-quinone biosynthesis - Pseudoalteromonas maricaloris SCSIO 43202
KEGG pathway pfli00130
Class: Metabolism > Metabolism of cofactors and vitamins

Modules complete in this genome
- Ubiquinone biosynthesis, prokaryotes, chorismate (+ polyprenyl-PP) => ubiquinol (M00117)
